# De Novo Triacylglycerol Biosynthesis TG(24:1(15Z)/24:1(15Z)/20:5(5Z,8Z,11Z,14Z,17Z)) (SMP0023969, PW024844)

Organism: Homo sapiens
Category: Metabolite Pathway / Metabolic

## Description
A triglyceride (TG, triacylglycerol, TAG, or triacylglyceride) is an ester derived from glycerol and three fatty acids. Triglycerides are the main constituents of body fat in humans and other animals, as well as vegetable fat. They are also present in the blood to enable the bidirectional transference of adipose fat and blood glucose from the liver, and are a major component of human skin oils. (Wikipedia) De novo biosynthesis of triglycerides is also known as the phosphatidic acid pathway, and it is mainly associated with the liver and adipose tissue. All membrane-localized enzymes are coloured dark green in the image. First, dihydroxyacetone phosphate (or glycerone phosphate) from glycolysis is used by the cytosolic enzyme glycerol-3-phosphate dehydrogenase [NAD(+)] to synthesize sn-glycerol 3-phosphate. Second, the mitochondrial outer membrane enzyme glycerol-3-phosphate acyltransferase esterifies an acyl-group to the sn-1 position of sn-glycerol 3-phosphate to form 1-acyl-sn-glycerol 3-phosphate (lysophosphatidic acid or LPA). The next three steps are localized to the endoplasmic reticulum membrane. The enzyme 1-acyl-sn-glycerol-3-phosphate acyltransferase converts LPA into phosphatidic acid (1,2-diacyl-sn-glycerol 3-phosphate) by esterifying an acyl-group to the sn-2 position of the glycerol backbone. Next, magnesium-dependent phosphatidate phosphatase catalyzes the conversion of phosphatidic acid into diacylglycerol. Last, the enzyme diacylglycerol O-acyltransferase synthesizes triacylglycerol from diacylglycerol and a fatty acyl-CoA.

## Reactions
1. NADH + Dihydroxyacetone phosphate + Hydrogen Ion => NAD + Glycerol 3-phosphate; enzyme: Glycerol-3-phosphate dehydrogenase [NAD(+)], cytoplasmic (GPD1)
2. Nervonoyl-CoA + Glycerol 3-phosphate => Coenzyme A + LPA(24:1(15Z)/0:0); enzyme: Glycerol-3-phosphate acyltransferase 1, mitochondrial (GPAM)
3. Nervonoyl-CoA + LPA(24:1(15Z)/0:0) => Coenzyme A + PA(24:1(15Z)/24:1(15Z)); enzyme: 1-acyl-sn-glycerol-3-phosphate acyltransferase alpha (AGPAT1)
4. PA(24:1(15Z)/24:1(15Z)) + Water => Phosphate + DG(24:1(15Z)/24:1(15Z)/0:0); enzyme: Phosphatidate phosphatase LPIN1 (LPIN1)
5. Eicosapentaenoyl-CoA + DG(24:1(15Z)/24:1(15Z)/0:0) => Coenzyme A + TG(24:1(15Z)/24:1(15Z)/20:5(5Z,8Z,11Z,14Z,17Z)); enzyme: Diacylglycerol O-acyltransferase 1 (DGAT1)

## Linked pathways
Glycolysis via Dihydroxyacetone phosphate

## Proteins
Glycerol-3-phosphate acyltransferase 1, mitochondrial (GPAM, Q9HCL2); Glycerol-3-phosphate dehydrogenase [NAD(+)], cytoplasmic (GPD1, P21695); 1-acyl-sn-glycerol-3-phosphate acyltransferase alpha (AGPAT1, Q99943); Diacylglycerol O-acyltransferase 1 (DGAT1, O75907); Phosphatidate phosphatase LPIN1 (LPIN1, Q14693)

## Metabolites
Coenzyme A; DG(24:1(15Z)/24:1(15Z)/0:0); Dihydroxyacetone phosphate; Eicosapentaenoyl-CoA; Glycerol 3-phosphate; Hydrogen Ion; LPA(24:1(15Z)/0:0); NAD; NADH; Nervonoyl-CoA; PA(24:1(15Z)/24:1(15Z)); Phosphate; TG(24:1(15Z)/24:1(15Z)/20:5(5Z,8Z,11Z,14Z,17Z)); Water

## References
PMID 18238778, PMID 21873652, PMID 16214399, PMID 8944226, PMID 24549054, PMID 7772607, PMID 14702039, PMID 17974005